Threonine and Lysine Metabolism in an organism or community that the file does not name
Subsystem of E. coli iJR904 (bioasp/meneco-pp), a genome-scale metabolic model of an organism or community that the file does not name. It holds 14 reactions.
The model file names no subsystems; reactions are grouped by the subsystem or pathway that their identifiers have in BiGG, VMH, KEGG or MetaCyc, so a group may be only a fragment of its pathway.

1. Aspartate kinase, EC 2.7.2.4
   asp-L + ATP C10H12N5O13P3 <-> ADP C10H12N5O10P2 + 4-Phospho-L-aspartate  (cytosol)

2. L-allo-threonine dehydrogenase, EC 1.1.1.381
   athr-L + Nicotinamide adenine dinucleotide phosphate <-> L-2-Amino-3-oxobutanoate + H+ + Nicotinamide adenine dinucleotide phosphate - reduced  (cytosol)

3. L-2-amino-3-oxobutanoate decarboxylation (spontaneous), EC 1.1.1.381
   L-2-Amino-3-oxobutanoate + H+ -> CO2 + Aminoacetone  (cytosol)

4. Homoserine dehydrogenase (NADPH), EC 1.1.1.3
   hom-L + Nicotinamide adenine dinucleotide phosphate <-> H+ + Nicotinamide adenine dinucleotide phosphate - reduced + L-Aspartate 4-semialdehyde  (cytosol)

5. Dihydrodipicolinate synthase
   L-Aspartate 4-semialdehyde + Pyruvate -> 2,3-Dihydrodipicolinate + H+ + 2 H2O  (cytosol)

6. Dihydrodipicolinate reductase (NADPH), EC 1.3.1.26
   2,3-Dihydrodipicolinate + H+ + Nicotinamide adenine dinucleotide phosphate - reduced -> Nicotinamide adenine dinucleotide phosphate + 2,3,4,5-Tetrahydrodipicolinate  (cytosol)

7. Tetrahydrodipicolinate succinylase, EC 2.3.1.117
   H2O + Succinyl-CoA + 2,3,4,5-Tetrahydrodipicolinate -> N-Succinyl-2-L-amino-6-oxoheptanedioate + Coenzyme A  (cytosol)

8. Succinyldiaminopimelate transaminase, EC 2.6.1.17
   2-Oxoglutarate + N-Succinyl-LL-2,6-diaminoheptanedioate <-> glu-L + N-Succinyl-2-L-amino-6-oxoheptanedioate  (cytosol)

9. Homoserine kinase, EC 2.7.1.39
   ATP C10H12N5O13P3 + hom-L -> ADP C10H12N5O10P2 + H+ + O-Phospho-L-homoserine  (cytosol)

10. Threonine synthase, EC 4.2.3.1
   H2O + O-Phospho-L-homoserine -> thr-L + Phosphate  (cytosol)

11. Lysine decarboxylase, EC 4.1.1.18
   H+ + lys-L -> CO2 + 1,5-Diaminopentane  (cytosol)

12. Phospho-L-threonine phosphatase (periplasmic), EC 3.1.3
   H2O + L-Threonine O-3-phosphate -> Phosphate + thr-L  (periplasm)

13. Succinyl-diaminopimelate desuccinylase, EC 3.5.1.18
   H2O + N-Succinyl-LL-2,6-diaminoheptanedioate -> Succinate + 26dap-LL  (cytosol)

14. Diaminopimelate epimerase, EC 5.1.1.7
   26dap-LL <-> Meso-2,6-Diaminoheptanedioate  (cytosol)